Beta oxidation of even-chain fatty acids (peroxisomal) in Homo sapiens
Subsystem of blankName (saracardoso/Metabolic_Models), a genome-scale metabolic model of Homo sapiens. It holds 50 reactions and 9 genes.

- 12,15,18,21-tetracosatetraenoyl-CoA + 11 CoA + 11 H2O + 11 NAD+ + 7 O2 → 12 acetyl-CoA + 11 H+ + 7 H2O2 + 11 NADH in the peroxisome. MAR03053, no gene assigned.
- (9Z,12Z,15Z,18Z,21Z)-tetracosapentaenoyl-CoA + 11 CoA + 11 H2O + 11 NAD+ + 6 O2 → 12 acetyl-CoA + 11 H+ + 6 H2O2 + 11 NADH in the peroxisome. MAR03054, no gene assigned. Closed in the default model.
- (9Z,12Z,15Z,18Z)-tetracosatetraenoyl-CoA + 11 CoA + 11 H2O + 11 NAD+ + 11 O2 → 12 acetyl-CoA + 3 H+ + 11 H2O2 + 11 NADH in the peroxisome. MAR03055, no gene assigned. Closed in the default model.
- hexacosanoyl-CoA + O2 → (2E)-hexacosenoyl-CoA + H2O2 in the peroxisome. MAR03057 (EC 1.3.3.6), encoded by ACOX3 or ACOX1. PMID 7876265, 17458872.
- (2E)-hexacosenoyl-CoA + H2O → 3-hydroxyhexacosanoyl-CoA in the peroxisome. MAR03058 (EC 4.2.1.17), encoded by HADHA and EHHADH and ECI1 and ECI2. PMID 16385454, 8902629, 9089413.
- 3-hydroxyhexacosanoyl-CoA + NAD+ → 3-oxohexacosanoyl-CoA + H+ + NADH in the peroxisome. MAR03059 (EC 1.1.1.35, 1.1.1.211), encoded by ACAA1 and EHHADH and HSD17B4. PMID 16385454, 8902629, 9089413.
- 3-oxohexacosanoyl-CoA + CoA → acetyl-CoA + tetracosanoyl-CoA in the peroxisome. MAR03060 (EC 2.3.1.16), encoded by ACAA1 and MYO5B. PMID 1679347.
- O2 + tetracosanoyl-CoA → (2E)-tetracosenoyl-CoA + H2O2 in the peroxisome. MAR03062 (EC 1.3.3.6), encoded by ACOX3 or ACOX1.
- (2E)-tetracosenoyl-CoA + H2O → 3-hydroxytetracosanoyl-CoA in the peroxisome. MAR03063 (EC 4.2.1.17), encoded by HADHA and EHHADH and ECI1 and ECI2.
- 3-hydroxytetracosanoyl-CoA + NAD+ → 3-oxotetracosanoyl-CoA + H+ + NADH in the peroxisome. MAR03064 (EC 1.1.1.35, 1.1.1.211), encoded by ACAA1 and EHHADH and HSD17B4.
- 3-oxotetracosanoyl-CoA + CoA → acetyl-CoA + docosanoyl-CoA in the peroxisome. MAR03065 (EC 2.3.1.16), encoded by ACAA1 and MYO5B.
- docosanoyl-CoA + O2 → (2E)-docosenoyl-CoA + H2O2 in the peroxisome. MAR03066 (EC 1.3.3.6), encoded by ACOX3 or ACOX1.
- (2E)-docosenoyl-CoA + H2O → 3-hydroxydocosanoyl-CoA in the peroxisome. MAR03067 (EC 4.2.1.17), encoded by HADHA and EHHADH and ECI1 and ECI2.
- 3-hydroxydocosanoyl-CoA + NAD+ → 3-oxodocosanoyl-CoA + H+ + NADH in the peroxisome. MAR03068 (EC 1.1.1.35, 1.1.1.211), encoded by ACAA1 and EHHADH and HSD17B4.
- 3-oxodocosanoyl-CoA + CoA → acetyl-CoA + eicosanoyl-CoA in the peroxisome. MAR03069 (EC 2.3.1.16), encoded by ACAA1 and MYO5B.
- eicosanoyl-CoA + O2 → (2E)-eicosenoyl-CoA + H2O2 in the peroxisome. MAR03070 (EC 1.3.3.6), encoded by ACOX3 or ACOX1.
- (2E)-eicosenoyl-CoA + H2O → 3-hydroxyeicosanoyl-CoA in the peroxisome. MAR03071 (EC 4.2.1.17), encoded by HADHA and EHHADH and ECI1 and ECI2.
- 3-hydroxyeicosanoyl-CoA + NAD+ → 3-oxoeicosanoyl-CoA + H+ + NADH in the peroxisome. MAR03072 (EC 1.1.1.35, 1.1.1.211), encoded by ACAA1 and EHHADH and HSD17B4.
- 3-oxoeicosanoyl-CoA + CoA → acetyl-CoA + stearoyl-CoA in the peroxisome. MAR03073 (EC 2.3.1.16), encoded by ACAA1 and MYO5B.
- O2 + stearoyl-CoA → (2E)-octadecenoyl-CoA + H2O2 in the peroxisome. MAR03074 (EC 1.3.3.6), encoded by ACOX3 or ACOX1.
- (2E)-octadecenoyl-CoA + H2O → 3-hydroxyoctadecanoyl-CoA in the peroxisome. MAR03075 (EC 4.2.1.17), encoded by HADHA and EHHADH and ECI1 and ECI2.
- 3-hydroxyoctadecanoyl-CoA + NAD+ → 3-oxooctadecanoyl-CoA + H+ + NADH in the peroxisome. MAR03076 (EC 1.1.1.35, 1.1.1.211), encoded by ACAA1 and EHHADH and HSD17B4.
- 3-oxooctadecanoyl-CoA + CoA → acetyl-CoA + palmitoyl-CoA in the peroxisome. MAR03077 (EC 2.3.1.16), encoded by ACAA1 and MYO5B.
- O2 + palmitoyl-CoA → (2E)-hexadecenoyl-CoA + H2O2 in the peroxisome. MAR03078 (EC 1.3.3.6), encoded by ACOX3 or ACOX1. PMID 17603022, 6240978, 7876265.
- (2E)-hexadecenoyl-CoA + H2O → (S)-3-hydroxyhexadecanoyl-CoA in the peroxisome. MAR03079 (EC 4.2.1.17), encoded by HADHA and EHHADH and ECI1 and ECI2. PMID 8012501, 8188243.
- (S)-3-hydroxyhexadecanoyl-CoA + NAD+ → 3-oxopalmitoyl-CoA + H+ + NADH in the peroxisome. MAR03080 (EC 1.1.1.35, 1.1.1.211), encoded by ACAA1 and EHHADH and HSD17B4. PMID 10231530, 10329704, 1550553, 1651711, 7150615, 8188243, 8687463, 9553139.
- 3-oxopalmitoyl-CoA + CoA → acetyl-CoA + myristoyl-CoA in the peroxisome. MAR03081 (EC 2.3.1.16), encoded by ACAA1 and MYO5B. PMID 10706581, 1121274, 1679347, 3194209, 6378901, 8241273.
- myristoyl-CoA + O2 → (2E)-tetradecenoyl-CoA + H2O2 in the peroxisome. MAR03082 (EC 1.3.3.6), encoded by ACOX3 or ACOX1. PMID 17603022, 6240978, 7876265.
- (2E)-tetradecenoyl-CoA + H2O → (S)-3-hydroxytetradecanoyl-CoA in the peroxisome. MAR03083 (EC 4.2.1.17), encoded by HADHA and EHHADH and ECI1 and ECI2. PMID 8012501, 8188243.
- (S)-3-hydroxytetradecanoyl-CoA + NAD+ → 3-oxotetradecanoyl-CoA + H+ + NADH in the peroxisome. MAR03084 (EC 1.1.1.35, 1.1.1.211), encoded by ACAA1 and EHHADH and HSD17B4. PMID 10231530, 10329704, 1550553, 1651711, 7150615, 8188243, 8687463, 9553139.
- 3-oxotetradecanoyl-CoA + CoA → acetyl-CoA + lauroyl-CoA in the peroxisome. MAR03085 (EC 2.3.1.16), encoded by ACAA1 and MYO5B. PMID 1121274, 1679347, 3194209, 6378901, 8241273.
- lauroyl-CoA + O2 → (2E)-dodecenoyl-CoA + H2O2 in the peroxisome. MAR03086 (EC 1.3.3.6), encoded by ACOX3 or ACOX1. PMID 17603022, 6240978, 7876265.
- (2E)-dodecenoyl-CoA + H2O → (S)-3-hydroxydodecanoyl-CoA in the peroxisome. MAR03087 (EC 4.2.1.17), encoded by HADHA and EHHADH and ECI1 and ECI2. PMID 8012501, 8188243.
- (S)-3-hydroxydodecanoyl-CoA + NAD+ → 3-oxododecanoyl-CoA + H+ + NADH in the peroxisome. MAR03088 (EC 1.1.1.35, 1.1.1.211), encoded by ACAA1 and EHHADH and HSD17B4. PMID 10231530, 10329704, 1550553, 1651711, 7150615, 8188243, 8687463, 9553139.
- 3-oxododecanoyl-CoA + CoA → acetyl-CoA + decanoyl-CoA in the peroxisome. MAR03089 (EC 2.3.1.16), encoded by ACAA1 and MYO5B. PMID 1121274, 1679347, 3194209, 6378901, 8241273.
- decanoyl-CoA + O2 → (2E)-decenoyl-CoA + H2O2 in the peroxisome. MAR03090 (EC 1.3.3.6), encoded by ACOX3 or ACOX1. PMID 17603022, 6240978, 7876265.
- (2E)-decenoyl-CoA + H2O → (S)-hydroxydecanoyl-CoA in the peroxisome. MAR03091 (EC 4.2.1.17), encoded by HADHA and EHHADH and ECI1 and ECI2. PMID 8012501, 8188243.
- (S)-hydroxydecanoyl-CoA + NAD+ → 3-oxodecanoyl-CoA + H+ + NADH in the peroxisome. MAR03092 (EC 1.1.1.35, 1.1.1.211), encoded by ACAA1 and EHHADH and HSD17B4. PMID 10231530, 10329704, 1550553, 1651711, 7150615, 8188243, 8687463, 9553139.
- 3-oxodecanoyl-CoA + CoA → acetyl-CoA + octanoyl-CoA in the peroxisome. MAR03093 (EC 2.3.1.16), encoded by ACAA1 and MYO5B. PMID 1121274, 1679347, 3194209, 6378901, 8241273.
- O2 + octanoyl-CoA → (2E)-octenoyl-CoA + H2O2 in the peroxisome. MAR03094 (EC 1.3.3.6), encoded by ACOX3 or ACOX1. PMID 13295225, 3597357.
- (2E)-octenoyl-CoA + H2O → (S)-hydroxyoctanoyl-CoA in the peroxisome. MAR03095 (EC 4.2.1.17), encoded by HADHA and EHHADH and ECI1 and ECI2. PMID 8012501, 8188243, 13295248.
- (S)-hydroxyoctanoyl-CoA + NAD+ → 3-oxooctanoyl-CoA + H+ + NADH in the peroxisome. MAR03096 (EC 1.1.1.35, 1.1.1.211), encoded by ACAA1 and EHHADH and HSD17B4. PMID 10231530, 10329704, 1550553, 1651711, 7150615, 8188243, 8687463, 9553139, 8687463.
- 3-oxooctanoyl-CoA + CoA → acetyl-CoA + hexanoyl-CoA in the peroxisome. MAR03097 (EC 2.3.1.16), encoded by ACAA1 and MYO5B. PMID 1121274, 1679347, 3194209, 6378901, 8241273, 1550553.
- hexanoyl-CoA + O2 → (2E)-hexenoyl-CoA + H2O2 in the peroxisome. MAR03098 (EC 1.3.3.6), encoded by ACOX3 or ACOX1. PMID 13295225, 3597357.
- (2E)-hexenoyl-CoA + H2O → (S)-hydroxyhexanoyl-CoA in the peroxisome. MAR03099 (EC 4.2.1.17), encoded by HADHA and EHHADH and ECI1 and ECI2. PMID 8012501, 8188243.
- (S)-hydroxyhexanoyl-CoA + NAD+ → 3-oxohexanoyl-CoA + H+ + NADH in the peroxisome. MAR03100 (EC 1.1.1.35, 1.1.1.211), encoded by ACAA1 and EHHADH and HSD17B4. PMID 10231530, 10329704, 1550553, 1651711, 7150615, 8188243, 8687463, 9553139, 8687463.
- 3-oxohexanoyl-CoA + CoA → acetyl-CoA + butyryl-CoA in the peroxisome. MAR03101 (EC 2.3.1.16), encoded by ACAA1 and MYO5B. PMID 10806397, 1121274, 1679347, 1735445, 1979337, 2048733, 3194209, 6378901, 8241273, 1550553.
- butyryl-CoA + O2 → crotonyl-CoA + H2O2 in the peroxisome. MAR03102 (EC 1.3.3.6), encoded by ACOX3 or ACOX1. PMID 13295225, 3597357.
- crotonyl-CoA + H2O → (S)-3-hydroxybutyryl-CoA in the peroxisome. MAR03103 (EC 4.2.1.17), encoded by HADHA and EHHADH and ECI1 and ECI2. PMID 1735445, 8012501, 8188243, 13295248.
- (S)-3-hydroxybutyryl-CoA + NAD+ → acetoacetyl-CoA + H+ + NADH in the peroxisome. MAR03104 (EC 1.1.1.35, 1.1.1.211), encoded by ACAA1 and EHHADH and HSD17B4. PMID 10231530, 10329704, 1651711, 1735445, 6773478, 7150615, 8188243, 8687463, 9553139, 8687463, 10231530.

Genes: ACOX3, ACOX1, HADHA, EHHADH, ECI1, ECI2, ACAA1, HSD17B4, MYO5B